Citrate cycle (TCA cycle) in Burkholderiales bacterium GJ-E10
Subsystem of KBase model GCF_000828975.1, a genome-scale metabolic model of Burkholderiales bacterium GJ-E10. It holds 11 reactions and 10 genes.
The model file names no subsystems; reactions are grouped by the subsystem or pathway that their identifiers have in BiGG, VMH, KEGG or MetaCyc, so a group may be only a fragment of its pathway.

reaction | equation | compartment | EC | gene rule | PMID
rxn00248_c0: (S)-malate:NAD+ oxidoreductase | NAD + L-Malate ⇌ NADH + Oxaloacetate + H+ | cytosol | 1.1.1.299, 1.1.1.37 | E1O_RS07915 | -
rxn00256_c0: acetyl-CoA:oxaloacetate C-acetyltransferase (thioester-hydrolysing) | H2O + Acetyl-CoA + Oxaloacetate → CoA + H+ + Citrate | cytosol | 2.3.3.1, 2.3.3.16, 2.3.3.3 | E1O_RS07885 | -
rxn00974_c0: citrate hydro-lyase (cis-aconitate-forming) | Citrate ⇌ H2O + cis-Aconitate | cytosol | 4.2.1.3, 4.2.1.4 | E1O_RS07920 | -
rxn01388_c0: isocitrate hydro-lyase (cis-aconitate-forming) | Isocitrate ⇌ H2O + cis-Aconitate | cytosol | 4.2.1.3 | E1O_RS07920 | -
rxn00285_c0: Succinate:CoA ligase (ADP-forming) | ATP + CoA + Succinate ⇌ ADP + Phosphate + Succinyl-CoA | cytosol | 6.2.1.5 | E1O_RS01335 and E1O_RS01340 | -
rxn01872_c0: succinyl-CoA:enzyme N6-(dihydrolipoyl)lysine S-succinyltransferase | Succinyl-CoA + Dihydrolipoamide ⇌ CoA + S-Succinyldihydrolipoamide | cytosol | 2.3.1.61 | E1O_RS07875 | -
rxn02376_c0: 3-Carboxy-1-hydroxypropyl-ThPP:lipoamde | Lipoamide + 3-Carboxy-1-hydroxypropyl-ThPP ⇌ TPP + S-Succinyldihydrolipoamide | cytosol | 1.2.4.2 | E1O_RS07880 | -
rxn00441_c0: 2-Oxoglutarate:Thiamin diphosphate 2-oxidoreductase(decarboxylating | 2-Oxoglutarate + TPP + H+ → CO2 + 3-Carboxy-1-hydroxypropyl-ThPP | cytosol | 1.2.4.2 | E1O_RS07880 | -
rxn00799_c0: (S)-malate hydro-lyase (fumarate-forming) | L-Malate ⇌ H2O + Fumarate | cytosol | 4.2.1.2 | E1O_RS10280 or E1O_RS02050 | -
rxn01387_c0: Isocitrate:NADP+ oxidoreductase (decarboxylating) | NADP + Isocitrate ⇌ NADPH + H+ + Oxalosuccinate | cytosol | 1.1.1.42 | E1O_RS07350 | -
rxn00199_c0: oxalosuccinate carboxy-lyase (2-oxoglutarate-forming) | H+ + Oxalosuccinate → CO2 + 2-Oxoglutarate | cytosol | 1.1.1.42, 4.1.1.- | E1O_RS07350 | -